One subsystem of bin.57 (ParkinsonLab/Chicken_microbiome), a genome-scale metabolic model of an organism or community that the file does not name: 3 reactions and 1 gene.

1. (R)-4'-Phosphopantothenate:L-cysteine ligase, EC 6.3.2.5
   CTP + L-Cysteine + 4-phosphopantothenate => 2 H+ + PPi + CMP + (R)-4'-Phosphopantothenoyl-L-cysteine  (cytosol)
   Genes: k141_906242_1204_41

2. N-[(R)-4'-Phosphopantothenoyl]-L-cysteine carboxy-lyase, EC 4.1.1.36
   H+ + (R)-4'-Phosphopantothenoyl-L-cysteine => CO2 + Phosphopantetheine  (cytosol)
   Genes: k141_906242_1204_41

3. (R)-4'-Phosphopantothenate:L-cysteine ligase, EC 6.3.2.5
   ATP + L-Cysteine + 4-phosphopantothenate => 2 H+ + AMP + PPi + (R)-4'-Phosphopantothenoyl-L-cysteine  (cytosol)
   Genes: k141_906242_1204_41

Subsystem: coenzyme A biosynthesis I (prokaryotic)